KBase model GCF_000023705.1: Reactions with no subsystem (part 1 of 2)
Organism: Methylotenera mobilis JLW8
207 reactions and 181 genes.

1. FACOAL160(ISO) (rxn05250_c0), EC 6.2.1.3
   ATP + CoA + fa6 => PPi + AMP + fa6coa  (cytosol)
   Genes: MMOL_RS10050 and MMOL_RS11965 and MMOL_RS00190

2. isohexadecanoyl-1-acylglycerol-3-phosphate O-acyltransferase (rxn10219_c0), EC 2.3.1.51
   fa6coa + 1-isohexadecanoyl-sn-glycerol 3-phosphate => CoA + H+ + 1,2-diisohexadecanoyl-sn-glycerol 3-phosphate  (cytosol)
   Genes: MMOL_RS09505

3. isohexadecanoyl-phosphatidate cytidylyltransferase (rxn10225_c0), EC 2.7.7.41
   CTP + 1,2-diisohexadecanoyl-sn-glycerol 3-phosphate <=> PPi + H+ + CDP-1,2-diisohexadecanoylglycerol  (cytosol)
   Genes: MMOL_RS05895

4. isohexadecanoyl-CDPdiacylglycerol-serine O-phosphatidyltransferase (rxn10231_c0), EC 2.7.8.8
   L-Serine + CDP-1,2-diisohexadecanoylglycerol => CMP + 2 H+ + Diisohexadecanoylphosphatidylserine  (cytosol)
   Genes: MMOL_RS09805

5. isohexadecanoyl-phosphatidylserine decarboxylase (rxn10237_c0), EC 4.1.1.65
   2 H+ + Diisohexadecanoylphosphatidylserine <=> CO2 + Diisohexadecanoylphosphatidylethanolamine  (cytosol)
   Genes: MMOL_RS03115

6. isohexadecanoyl-CDPdiacylglycerol:sn-glycerol-3-phosphate 3-phosphatidyltransferase (rxn10264_c0), EC 2.7.8.5
   Glycerol-3-phosphate + CDP-1,2-diisohexadecanoylglycerol <=> CMP + Diisohexadecanoylphosphatidylglycerophosphate  (cytosol)
   Genes: MMOL_RS03940

7. isohexadecanoyl-Phosphatidylglycerophosphate phosphohydrolase (rxn10270_c0), EC 3.1.3.27
   H2O + Diisohexadecanoylphosphatidylglycerophosphate => Phosphate + H+ + Diisohexadecanoylphosphatidylglycerol  (cytosol)
   Genes: MMOL_RS09625

8. isohexadecanoyl-cardiolipin synthase (rxn10342_c0)
   2 Diisohexadecanoylphosphatidylglycerol <=> Glycerol + Isohexadecanoylcardiolipin (B. subtilis)  (cytosol)
   Genes: MMOL_RS04350

9. stearoyl-cardiolipin synthase (rxn10336_c0)
   2 Phosphatidylglycerol dioctadecanoyl <=> Glycerol + Stearoylcardiolipin (B. subtilis)  (cytosol)
   Genes: MMOL_RS04350

10. isoheptadecanoyl-cardiolipin synthase (rxn10337_c0)
   2 Diisoheptadecanoylphosphatidylglycerol <=> Glycerol + Isoheptadecanoylcardiolipin (B. subtilis)  (cytosol)
   Genes: MMOL_RS04350

11. anteisoheptadecanoyl-cardiolipin synthase (rxn10338_c0)
   2 Dianteisoheptadecanoylphosphatidylglycerol <=> Glycerol + Anteisoheptadecanoylcardiolipin (B. subtilis)  (cytosol)
   Genes: MMOL_RS04350

12. myristoyl-cardiolipin synthase (rxn10335_c0)
   2 Phosphatidylglycerol ditetradecanoyl <=> Glycerol + Myristoylcardiolipin (B. subtilis)  (cytosol)
   Genes: MMOL_RS04350

13. isopentadecanoyl-cardiolipin synthase (rxn10340_c0)
   2 Diisopentadecanoylphosphatidylglycerol <=> Glycerol + Isopentadecanoylcardiolipin (B. subtilis)  (cytosol)
   Genes: MMOL_RS04350

14. palmitoyl-cardiolipin synthase (rxn10334_c0)
   2 Phosphatidylglycerol dihexadecanoyl <=> Glycerol + Palmitoylcardiolipin (B. subtilis)  (cytosol)
   Genes: MMOL_RS04350

15. isotetradecanoyl-cardiolipin synthase (rxn10339_c0)
   2 Diisotetradecanoylphosphatidylglycerol <=> Glycerol + Isotetradecanoylcardiolipin (B. subtilis)  (cytosol)
   Genes: MMOL_RS04350

16. anteisopentadecanoyl-cardiolipin synthase (rxn10341_c0)
   2 Dianteisopentadecanoylphosphatidylglycerol <=> Glycerol + Anteisopentadecanoylcardiolipin (B. subtilis)  (cytosol)
   Genes: MMOL_RS04350

17. GramNegativeBiomass auto biomass (bio1_biomass)
   35.5403 H2O + 40.1102 ATP + 0.00309647 NAD + 0.00309647 NADP + 0.00309647 CoA + 0.00309647 FAD + 0.00309647 Pyridoxal phosphate + 0.00309647 S-Adenosyl-L-methionine + 0.219088 L-Glutamate + 0.00309647 Heme + 0.00309647 Mn2+ + 0.50987 Glycine + 0.00309647 Zn2+ + 0.427934 L-Alanine + 0.135407 GTP + 0.285438 L-Lysine + 0.200831 L-Aspartate + 0.00309647 GSH + 0.00309647 Sulfate + 0.246697 L-Arginine + 0.0841036 CTP + 0.219088 L-Glutamine + 0.179456 L-Serine + 0.00309647 TPP + 0.00309647 Cu2+ + 0.127801 L-Methionine + 0.0908319 UTP + 0.00309647 Ca2+ + 0.0472019 L-Tryptophan + 0.154519 L-Phenylalanine + 0.120677 L-Tyrosine + 0.0761465 L-Cysteine + 0.00309647 Tetrahydrofolate + 0.00309647 Cl- + 0.375389 L-Leucine + 0.0174633 dATP + 0.00309647 Putrescine + 0.0792636 L-Histidine + 0.184355 L-Proline + 0.200831 L-Asparagine + 0.00309647 Co2+ + 0.352233 L-Valine + 0.211073 L-Threonine + 0.00309647 Calomide + 0.00309647 10-Formyltetrahydrofolate + 0.00309647 K+ + 0.00309647 Riboflavin + 0.0145795 dGTP + 0.00309647 Mg + 0.00309647 Spermidine + 0.241799 L-Isoleucine + 0.00309647 5-Methyltetrahydrofolate + 0.0145795 dCTP + 0.0174633 TTP + 0.00309647 Siroheme + 0.0250106 Bactoprenyl diphosphate + 0.00309647 Fe2+ + 0.00309647 fe3 + 0.00309647 ACP + 0.00309647 2-Demethylmenaquinone 8 + 0.0250106 core oligosaccharide lipid A + 0.00309647 Menaquinone 8 + 0.010648 phosphatidylethanolamine dioctadecanoyl + 0.010648 Phosphatidylglycerol dioctadecanoyl + 0.00309647 Ubiquinone-8 + 0.0250106 Peptidoglycan polymer (n subunits) + 0.010648 Diisoheptadecanoylphosphatidylethanolamine + 0.010648 Dianteisoheptadecanoylphosphatidylethanolamine + 0.010648 Diisoheptadecanoylphosphatidylglycerol + 0.010648 Dianteisoheptadecanoylphosphatidylglycerol + 0.010648 Stearoylcardiolipin (B. subtilis) + 0.010648 Isoheptadecanoylcardiolipin (B. subtilis) + 0.010648 Anteisoheptadecanoylcardiolipin (B. subtilis) + Protein biosynthesis + DNA replication + RNA transcription => 40 ADP + 39.9969 Phosphate + 0.484604 PPi + 40 H+ + 0.00309647 Dimethylbenzimidazole + 0.00309647 Cobinamide + Biomass + 0.00309647 apo-ACP + 0.0250106 Peptidoglycan polymer (n-1 subunits)  (cytosol)

18. Peptidoglycan subunit synthesis (rxn10199_c0)
   Undecaprenyl-diphospho-N-acetylmuramoyl--N-acetylglucosamine-L-ala-D-glu-meso-2-6-diaminopimeloyl-D-ala-D-ala + Peptidoglycan polymer (n-1 subunits) <=> Bactoprenyl diphosphate + Peptidoglycan polymer (n subunits)  (cytosol)
   Genes: MMOL_RS10885

19. isohexadecanoyl-Diacylglycerol kinase (rxn10258_c0), EC 2.7.1.107
   ATP + 1,2-Diisohexadecanoyl-sn-glycerol <=> ADP + 1,2-diisohexadecanoyl-sn-glycerol 3-phosphate  (cytosol)
   Genes: MMOL_RS11125

20. isohexadecanoyl-glycerol-3-phosphate O-acyltransferase (rxn10210_c0), EC 2.3.1.15
   Glycerol-3-phosphate + fa6coa => CoA + 1-isohexadecanoyl-sn-glycerol 3-phosphate  (cytosol)
   Genes: MMOL_RS05810 and MMOL_RS10465

21. 14-methyl-pentadecanoyl-ACP:[acyl-carrier-protein] transferase (rxn05456_c0), EC 2.3.1.0
   CoA + 2 H+ + 14-methyl-pentadecanoyl-ACP <=> fa6coa + ACP  (cytosol)
   Genes: MMOL_RS05800

22. [Acyl-carrier-protein] acetyltransferase (rxn05457_c0)
   CoA + Myristoyl-ACP <=> Myristoyl-CoA + ACP  (cytosol)
   Genes: MMOL_RS05800

23. myristoyl-glycerol-3-phosphate O-acyltransferase (rxn10203_c0), EC 2.3.1.15
   Glycerol-3-phosphate + Myristoyl-CoA => CoA + 1-tetradecanoyl-sn-glycerol 3-phosphate  (cytosol)
   Genes: MMOL_RS05810 and MMOL_RS10465

24. myristoyl-1-acylglycerol-3-phosphate O-acyltransferase (rxn10212_c0), EC 2.3.1.51
   H+ + Myristoyl-CoA + 1-tetradecanoyl-sn-glycerol 3-phosphate => CoA + 1,2-ditetradecanoyl-sn-glycerol 3-phosphate  (cytosol)
   Genes: MMOL_RS09505

25. stearyl-ACP:[acyl-carrier-protein] transferase (rxn05459_c0), EC 2.3.1.3
   CoA + H+ + Octodecanoyl-ACP <=> strcoa + ACP  (cytosol)
   Genes: MMOL_RS05800

26. stearoyl-1-acylglycerol-3-phosphate O-acyltransferase (rxn10213_c0), EC 2.3.1.51
   H+ + strcoa + 1-octadecanoyl-sn-glycerol 3-phosphate => CoA + 1,2-dioctadecanoyl-sn-glycerol 3-phosphate  (cytosol)
   Genes: MMOL_RS09505

27. 13-methyl-tetra-decanoyl-ACP:[acyl-carrier-protein] transferase (rxn05453_c0), EC 2.3.1.0
   CoA + 2 H+ + 13-methyl-tetra-decanoyl-ACP <=> fa3coa + ACP  (cytosol)
   Genes: MMOL_RS05800

28. isopentadecanoyl-glycerol-3-phosphate O-acyltransferase (rxn10208_c0), EC 2.3.1.15
   Glycerol-3-phosphate + fa3coa => CoA + 1-isopentadecanoyl-sn-glycerol 3-phosphate  (cytosol)
   Genes: MMOL_RS05810 and MMOL_RS10465

29. isopentadecanoyl-1-acylglycerol-3-phosphate O-acyltransferase (rxn10217_c0), EC 2.3.1.51
   fa3coa + 1-isopentadecanoyl-sn-glycerol 3-phosphate => CoA + H+ + 1,2-diisopentadecanoyl-sn-glycerol 3-phosphate  (cytosol)
   Genes: MMOL_RS09505

30. isopentadecanoyl-Diacylglycerol kinase (rxn10256_c0), EC 2.7.1.107
   ATP + 1,2-Diisopentadecanoyl-sn-glycerol <=> ADP + 1,2-diisopentadecanoyl-sn-glycerol 3-phosphate  (cytosol)
   Genes: MMOL_RS11125

31. isopentadecanoyl-phosphatidate cytidylyltransferase (rxn10223_c0), EC 2.7.7.41
   CTP + 1,2-diisopentadecanoyl-sn-glycerol 3-phosphate <=> PPi + H+ + CDP-1,2-diisopentadecanoylglycerol  (cytosol)
   Genes: MMOL_RS05895

32. isopentadecanoyl-CDPdiacylglycerol:sn-glycerol-3-phosphate 3-phosphatidyltransferase (rxn10262_c0), EC 2.7.8.5
   Glycerol-3-phosphate + CDP-1,2-diisopentadecanoylglycerol <=> CMP + Diisopentadecanoylphosphatidylglycerophosphate  (cytosol)
   Genes: MMOL_RS03940

33. isopentadecanoyl-Phosphatidylglycerophosphate phosphohydrolase (rxn10268_c0), EC 3.1.3.27
   H2O + Diisopentadecanoylphosphatidylglycerophosphate => Phosphate + H+ + Diisopentadecanoylphosphatidylglycerol  (cytosol)
   Genes: MMOL_RS09625

34. isopentadecanoyl-CDPdiacylglycerol-serine O-phosphatidyltransferase (rxn10229_c0), EC 2.7.8.8
   L-Serine + CDP-1,2-diisopentadecanoylglycerol => CMP + 2 H+ + Diisopentadecanoylphosphatidylserine  (cytosol)
   Genes: MMOL_RS09805

35. isopentadecanoyl-phosphatidylserine decarboxylase (rxn10235_c0), EC 4.1.1.65
   2 H+ + Diisopentadecanoylphosphatidylserine <=> CO2 + Diisopentadecanoylphosphatidylethanolamine  (cytosol)
   Genes: MMOL_RS03115

36. 2-methylbutanoyl-CoA:[acyl-carrier-protein] transferase (rxn05358_c0), EC 2.3.1.0
   2-Methylbutyryl-CoA + ACP <=> CoA + H+ + 2-methylbutyryl-ACP  (cytosol)
   Genes: MMOL_RS05800

37. 4-methyl-3-oxo-hexanoyl-ACP:malonyl-[acyl-carrier-protein] C-acyltransferase (decarboxylating) (rxn05359_c0), EC 2.3.1.0
   Malonyl-acyl-carrierprotein- + 2-methylbutyryl-ACP => CO2 + ACP + 4-methyl-3-oxo-hexanoyl-ACP  (cytosol)
   Genes: MMOL_RS05805 and MMOL_RS05785

38. 2-methylpropionyl-CoA:[acyl-carrier-protein] transferase (rxn05408_c0), EC 2.3.1.0
   Isobutyryl-CoA + ACP <=> CoA + H+ + isobutyryl-ACP  (cytosol)
   Genes: MMOL_RS05800

39. 2-methylpropionyl-ACP:malonyl-[acyl-carrier-protein] C-acyltransferase (decarboxylating) (rxn05409_c0), EC 2.3.1.0
   Malonyl-acyl-carrierprotein- + isobutyryl-ACP => CO2 + ACP + 4-methyl-3-oxo-pentanoyl-ACP  (cytosol)
   Genes: MMOL_RS05805 and MMOL_RS05785

40. 14-methyl-hexa-decanoyl-ACP:[acyl-carrier-protein] transferase (rxn05452_c0), EC 2.3.1.0
   CoA + 2 H+ + 14-methyl-hexa-decanoyl-ACP <=> fa12coa + ACP  (cytosol)
   Genes: MMOL_RS05800

41. anteisoheptadecanoyl-1-acylglycerol-3-phosphate O-acyltransferase (rxn10215_c0), EC 2.3.1.51
   fa12coa + 1-anteisoheptadecanoyl-sn-glycerol 3-phosphate => CoA + H+ + 1,2-dianteisoheptadecanoyl-sn-glycerol 3-phosphate  (cytosol)
   Genes: MMOL_RS09505

42. anteisoheptadecanoyl-Diacylglycerol kinase (rxn10254_c0), EC 2.7.1.107
   ATP + 1,2-Dianteisoheptadecanoyl-sn-glycerol <=> ADP + 1,2-dianteisoheptadecanoyl-sn-glycerol 3-phosphate  (cytosol)
   Genes: MMOL_RS11125

43. anteisoheptadecanoyl-phosphatidate cytidylyltransferase (rxn10221_c0), EC 2.7.7.41
   CTP + 1,2-dianteisoheptadecanoyl-sn-glycerol 3-phosphate <=> PPi + H+ + CDP-1,2-dianteisoheptadecanoylglycerol  (cytosol)
   Genes: MMOL_RS05895

44. anteisoheptadecanoyl-CDPdiacylglycerol-serine O-phosphatidyltransferase (rxn10227_c0), EC 2.7.8.8
   L-Serine + CDP-1,2-dianteisoheptadecanoylglycerol => CMP + 2 H+ + Dianteisoheptadecanoylphosphatidylserine  (cytosol)
   Genes: MMOL_RS09805

45. anteisoheptadecanoyl-phosphatidylserine decarboxylase (rxn10233_c0), EC 4.1.1.65
   2 H+ + Dianteisoheptadecanoylphosphatidylserine <=> CO2 + Dianteisoheptadecanoylphosphatidylethanolamine  (cytosol)
   Genes: MMOL_RS03115

46. anteisoheptadecanoyl-CDPdiacylglycerol:sn-glycerol-3-phosphate 3-phosphatidyltransferase (rxn10260_c0), EC 2.7.8.5
   Glycerol-3-phosphate + CDP-1,2-dianteisoheptadecanoylglycerol <=> CMP + Dianteisoheptadecanoylphosphatidylglycerophosphate  (cytosol)
   Genes: MMOL_RS03940

47. anteisoheptadecanoyl-Phosphatidylglycerophosphate phosphohydrolase (rxn10266_c0), EC 3.1.3.27
   H2O + Dianteisoheptadecanoylphosphatidylglycerophosphate => Phosphate + H+ + Dianteisoheptadecanoylphosphatidylglycerol  (cytosol)
   Genes: MMOL_RS09625

48. anteisoheptadecanoyl-glycerol-3-phosphate O-acyltransferase (rxn10206_c0), EC 2.3.1.15
   Glycerol-3-phosphate + fa12coa => CoA + 1-anteisoheptadecanoyl-sn-glycerol 3-phosphate  (cytosol)
   Genes: MMOL_RS05810 and MMOL_RS10465

49. 12-methyl-tetra-decanoyl-ACP:[acyl-carrier-protein] transferase (rxn05451_c0), EC 2.3.1.0
   CoA + 2 H+ + 12-methyl-tetra-decanoyl-ACP <=> fa4coa + ACP  (cytosol)
   Genes: MMOL_RS05800

50. anteisopentadecanoyl-glycerol-3-phosphate O-acyltransferase (rxn10209_c0), EC 2.3.1.15
   Glycerol-3-phosphate + fa4coa => CoA + 1-anteisopentadecanoyl-sn-glycerol 3-phosphate  (cytosol)
   Genes: MMOL_RS05810 and MMOL_RS10465

51. anteisopentadecanoyl-1-acylglycerol-3-phosphate O-acyltransferase (rxn10218_c0), EC 2.3.1.51
   fa4coa + 1-anteisopentadecanoyl-sn-glycerol 3-phosphate => CoA + H+ + 1,2-dianteisopentadecanoyl-sn-glycerol 3-phosphate  (cytosol)
   Genes: MMOL_RS09505

52. anteisopentadecanoyl-phosphatidate cytidylyltransferase (rxn10224_c0), EC 2.7.7.41
   CTP + 1,2-dianteisopentadecanoyl-sn-glycerol 3-phosphate <=> PPi + H+ + CDP-1,2-dianteisopentadecanoylglycerol  (cytosol)
   Genes: MMOL_RS05895

53. anteisopentadecanoyl-CDPdiacylglycerol-serine O-phosphatidyltransferase (rxn10230_c0), EC 2.7.8.8
   L-Serine + CDP-1,2-dianteisopentadecanoylglycerol => CMP + 2 H+ + Dianteisopentadecanoylphosphatidylserine  (cytosol)
   Genes: MMOL_RS09805

54. anteisopentadecanoyl-phosphatidylserine decarboxylase (rxn10236_c0), EC 4.1.1.65
   2 H+ + Dianteisopentadecanoylphosphatidylserine <=> CO2 + Dianteisopentadecanoylphosphatidylethanolamine  (cytosol)
   Genes: MMOL_RS03115

55. anteisopentadecanoyl-CDPdiacylglycerol:sn-glycerol-3-phosphate 3-phosphatidyltransferase (rxn10263_c0), EC 2.7.8.5
   Glycerol-3-phosphate + CDP-1,2-dianteisopentadecanoylglycerol <=> CMP + Dianteisopentadecanoylphosphatidylglycerophosphate  (cytosol)
   Genes: MMOL_RS03940

56. anteisopentadecanoyl-Phosphatidylglycerophosphate phosphohydrolase (rxn10269_c0), EC 3.1.3.27
   H2O + Dianteisopentadecanoylphosphatidylglycerophosphate => Phosphate + H+ + Dianteisopentadecanoylphosphatidylglycerol  (cytosol)
   Genes: MMOL_RS09625

57. anteisopentadecanoyl-Diacylglycerol kinase (rxn10257_c0), EC 2.7.1.107
   ATP + 1,2-Dianteisopentadecanoyl-sn-glycerol <=> ADP + 1,2-dianteisopentadecanoyl-sn-glycerol 3-phosphate  (cytosol)
   Genes: MMOL_RS11125

58. 12-methyl-tridecanoyl-ACP:[acyl-carrier-protein] transferase (rxn05455_c0), EC 2.3.1.0
   CoA + 2 H+ + 12-methyl-tridecanoyl-ACP <=> fa1coa + ACP  (cytosol)
   Genes: MMOL_RS05800

59. isotetradecanoyl-1-acylglycerol-3-phosphate O-acyltransferase (rxn10216_c0), EC 2.3.1.51
   fa1coa + 1-isotetradecanoyl-sn-glycerol 3-phosphate => CoA + H+ + 1,2-diisotetradecanoyl-sn-glycerol 3-phosphate  (cytosol)
   Genes: MMOL_RS09505

60. isotetradecanoyl-phosphatidate cytidylyltransferase (rxn10222_c0), EC 2.7.7.41
   CTP + 1,2-diisotetradecanoyl-sn-glycerol 3-phosphate <=> PPi + H+ + CDP-1,2-diisotetradecanoylglycerol  (cytosol)
   Genes: MMOL_RS05895

61. isotetradecanoyl-CDPdiacylglycerol-serine O-phosphatidyltransferase (rxn10228_c0), EC 2.7.8.8
   L-Serine + CDP-1,2-diisotetradecanoylglycerol => CMP + 2 H+ + Diisotetradecanoylphosphatidylserine  (cytosol)
   Genes: MMOL_RS09805

62. isotetradecanoyl-phosphatidylserine decarboxylase (rxn10234_c0), EC 4.1.1.65
   2 H+ + Diisotetradecanoylphosphatidylserine <=> CO2 + Diisotetradecanoylphosphatidylethanolamine  (cytosol)
   Genes: MMOL_RS03115

63. isotetradecanoyl-CDPdiacylglycerol:sn-glycerol-3-phosphate 3-phosphatidyltransferase (rxn10261_c0), EC 2.7.8.5
   Glycerol-3-phosphate + CDP-1,2-diisotetradecanoylglycerol <=> CMP + Diisotetradecanoylphosphatidylglycerophosphate  (cytosol)
   Genes: MMOL_RS03940

64. isotetradecanoyl-Phosphatidylglycerophosphate phosphohydrolase (rxn10267_c0), EC 3.1.3.27
   H2O + Diisotetradecanoylphosphatidylglycerophosphate => Phosphate + H+ + Diisotetradecanoylphosphatidylglycerol  (cytosol)
   Genes: MMOL_RS09625

65. isotetradecanoyl-Diacylglycerol kinase (rxn10255_c0), EC 2.7.1.107
   ATP + 1,2-Diisotetradecanoyl-sn-glycerol <=> ADP + 1,2-diisotetradecanoyl-sn-glycerol 3-phosphate  (cytosol)
   Genes: MMOL_RS11125

66. isotetradecanoyl-glycerol-3-phosphate O-acyltransferase (rxn10207_c0), EC 2.3.1.15
   Glycerol-3-phosphate + fa1coa => CoA + 1-isotetradecanoyl-sn-glycerol 3-phosphate  (cytosol)
   Genes: MMOL_RS05810 and MMOL_RS10465

67. 15-methyl-hexa-decanoyl-ACP:[acyl-carrier-protein] transferase (rxn05454_c0), EC 2.3.1.0
   CoA + 2 H+ + 15-methyl-hexa-decanoyl-ACP <=> fa11coa + ACP  (cytosol)
   Genes: MMOL_RS05800

68. isoheptadecanoyl-glycerol-3-phosphate O-acyltransferase (rxn10205_c0), EC 2.3.1.15
   Glycerol-3-phosphate + fa11coa => CoA + 1-isoheptadecanoyl-sn-glycerol 3-phosphate  (cytosol)
   Genes: MMOL_RS05810 and MMOL_RS10465

69. isoheptadecanoyl-1-acylglycerol-3-phosphate O-acyltransferase (rxn10214_c0), EC 2.3.1.51
   fa11coa + 1-isoheptadecanoyl-sn-glycerol 3-phosphate => CoA + H+ + 1,2-diisoheptadecanoyl-sn-glycerol 3-phosphate  (cytosol)
   Genes: MMOL_RS09505

70. isoheptadecanoyl-Diacylglycerol kinase (rxn10253_c0), EC 2.7.1.107
   ATP + 1,2-Diisoheptadecanoyl-sn-glycerol <=> ADP + 1,2-diisoheptadecanoyl-sn-glycerol 3-phosphate  (cytosol)
   Genes: MMOL_RS11125

71. isoheptadecanoyl-phosphatidate cytidylyltransferase (rxn10220_c0), EC 2.7.7.41
   CTP + 1,2-diisoheptadecanoyl-sn-glycerol 3-phosphate <=> PPi + H+ + CDP-1,2-diisoheptadecanoylglycerol  (cytosol)
   Genes: MMOL_RS05895

72. isoheptadecanoyl-CDPdiacylglycerol-serine O-phosphatidyltransferase (rxn10226_c0), EC 2.7.8.8
   L-Serine + CDP-1,2-diisoheptadecanoylglycerol => CMP + 2 H+ + Diisoheptadecanoylphosphatidylserine  (cytosol)
   Genes: MMOL_RS09805

73. isoheptadecanoyl-phosphatidylserine decarboxylase (rxn10232_c0), EC 4.1.1.65
   2 H+ + Diisoheptadecanoylphosphatidylserine <=> CO2 + Diisoheptadecanoylphosphatidylethanolamine  (cytosol)
   Genes: MMOL_RS03115

74. isoheptadecanoyl-CDPdiacylglycerol:sn-glycerol-3-phosphate 3-phosphatidyltransferase (rxn10259_c0), EC 2.7.8.5
   Glycerol-3-phosphate + CDP-1,2-diisoheptadecanoylglycerol <=> CMP + Diisoheptadecanoylphosphatidylglycerophosphate  (cytosol)
   Genes: MMOL_RS03940

75. isoheptadecanoyl-Phosphatidylglycerophosphate phosphohydrolase (rxn10265_c0), EC 3.1.3.27
   H2O + Diisoheptadecanoylphosphatidylglycerophosphate => Phosphate + H+ + Diisoheptadecanoylphosphatidylglycerol  (cytosol)
   Genes: MMOL_RS09625

76. 3-methylbutanoyl-CoA:[acyl-carrier-protein] transferase (rxn05383_c0), EC 2.3.1.0
   Isovaleryl-CoA + ACP <=> CoA + H+ + isovaleryl-ACP  (cytosol)
   Genes: MMOL_RS05800

77. 3-methylbutanoyl-ACP:malonyl-[acyl-carrier-protein] C-acyltransferase (decarboxylating) (rxn05384_c0), EC 2.3.1.0
   Malonyl-acyl-carrierprotein- + isovaleryl-ACP => CO2 + ACP + 5-methyl-3-oxo-hexanoyl-ACP  (cytosol)
   Genes: MMOL_RS05805 and MMOL_RS05785

78. 5-methyl-3-oxo-hexanoyl-ACP:NADP+ oxidoreductase (rxn05385_c0), EC 1.1.1.0
   NADPH + H+ + 5-methyl-3-oxo-hexanoyl-ACP <=> NADP + 5-methyl-3-hydroxy-hexanoyl-ACP  (cytosol)
   Genes: MMOL_RS00270 and MMOL_RS05585 and MMOL_RS05795 and MMOL_RS00050

79. 5-methyl-3-hydroxy-hexanoyl-ACP hydro-lyase (rxn05386_c0), EC 4.2.1.0
   5-methyl-3-hydroxy-hexanoyl-ACP => H2O + 5-methyl-trans-hex-2-enoyl-ACP  (cytosol)

80. 5-methyl-trans-hex-2-enoyl-ACP:NAD+ oxidoreductase (A-specific) (rxn05439_c0), EC 1.3.1.0
   NADH + H+ + 5-methyl-trans-hex-2-enoyl-ACP => NAD + 5-methyl-hexanoyl-ACP  (cytosol)
   Genes: MMOL_RS06655

81. 5-methyl-hexanoyl-ACP:malonyl-[acyl-carrier-protein] C-acyltransferase (decarboxylating) (rxn05388_c0), EC 2.3.1.0
   Malonyl-acyl-carrierprotein- + 5-methyl-hexanoyl-ACP => CO2 + ACP + 7-methyl-3-oxo-octanoyl-ACP  (cytosol)
   Genes: MMOL_RS05805 and MMOL_RS05785

82. 7-methyl-3-oxo-octanoyl-ACP:NADP+ oxidoreductase (rxn05389_c0), EC 1.1.1.0
   NADPH + H+ + 7-methyl-3-oxo-octanoyl-ACP <=> NADP + 7-methyl-3-hydroxy-octanoyl-ACP  (cytosol)
   Genes: MMOL_RS00270 and MMOL_RS05585 and MMOL_RS05795 and MMOL_RS00050

83. 7-methyl-3-hydroxy-octanoyl-ACP hydro-lyase (rxn05390_c0), EC 4.2.1.0
   7-methyl-3-hydroxy-octanoyl-ACP => H2O + 7-methyl-trans-oct-2-enoyl-ACP  (cytosol)

84. 7-methyl-trans-oct-2-enoyl-ACP:NAD+ oxidoreductase (A-specific) (rxn05440_c0), EC 1.3.1.0
   NADH + H+ + 7-methyl-trans-oct-2-enoyl-ACP => NAD + 7-methyl-octanoyl-ACP  (cytosol)
   Genes: MMOL_RS06655

85. 7-methyl-octanoyl-ACP:malonyl-[acyl-carrier-protein] C-acyltransferase (decarboxylating) (rxn05392_c0), EC 2.3.1.0
   Malonyl-acyl-carrierprotein- + 7-methyl-octanoyl-ACP => CO2 + ACP + 9-methyl-3-oxo-decanoyl-ACP  (cytosol)
   Genes: MMOL_RS05805 and MMOL_RS05785

86. 9-methyl-3-oxo-decanoyl-ACP:NADP+ oxidoreductase (rxn05393_c0), EC 1.1.1.0
   NADPH + H+ + 9-methyl-3-oxo-decanoyl-ACP <=> NADP + 9-methyl-3-hydroxy-decanoyl-ACP  (cytosol)
   Genes: MMOL_RS00270 and MMOL_RS05585 and MMOL_RS05795 and MMOL_RS00050

87. 9-methyl-3-hydroxy-decanoyl-ACP hydro-lyase (rxn05394_c0), EC 4.2.1.0
   9-methyl-3-hydroxy-decanoyl-ACP => H2O + 9-methyl-trans-dec-2-enoyl-ACP  (cytosol)

88. 9-methyl-trans-dec-2-enoyl-ACP:NAD+ oxidoreductase (A-specific) (rxn05441_c0), EC 1.3.1.0
   NADH + H+ + 9-methyl-trans-dec-2-enoyl-ACP => NAD + 9-methyl-decanoyl-ACP  (cytosol)
   Genes: MMOL_RS06655

89. 9-methyl-decanoyl-ACP:malonyl-[acyl-carrier-protein] C-acyltransferase (decarboxylating) (rxn05396_c0), EC 2.3.1.0
   Malonyl-acyl-carrierprotein- + 9-methyl-decanoyl-ACP => CO2 + ACP + 11-methyl-3-oxo-dodecanoyl-ACP  (cytosol)
   Genes: MMOL_RS05805 and MMOL_RS05785

90. 11-methyl-3-oxo-dodecanoyl-ACP:NADP+ oxidoreductase (rxn05397_c0), EC 1.1.1.0
   NADPH + H+ + 11-methyl-3-oxo-dodecanoyl-ACP <=> NADP + 11-methyl-3-hydroxy-dodecanoyl-ACP  (cytosol)
   Genes: MMOL_RS00270 and MMOL_RS05585 and MMOL_RS05795 and MMOL_RS00050

91. 11-methyl-3-hydroxy-dodecanoyl-ACP hydro-lyase (rxn05398_c0), EC 4.2.1.0
   11-methyl-3-hydroxy-dodecanoyl-ACP => H2O + 11-methyl-trans-dodec-2-enoyl-ACP  (cytosol)

92. 11-methyl-trans-dodec-2-enoyl-ACP:NAD+ oxidoreductase (A-specific) (rxn05442_c0), EC 1.3.1.0
   NADH + H+ + 11-methyl-trans-dodec-2-enoyl-ACP => NAD + 11-methyl-dodecanoyl-ACP  (cytosol)
   Genes: MMOL_RS06655

93. 11-methyl-dodecanoyl-ACP:malonyl-[acyl-carrier-protein] C-acyltransferase (decarboxylating) (rxn05400_c0), EC 2.3.1.0
   Malonyl-acyl-carrierprotein- + 11-methyl-dodecanoyl-ACP => CO2 + ACP + 13-methyl-3-oxo-tetra-decanoyl-ACP  (cytosol)
   Genes: MMOL_RS05805 and MMOL_RS05785

94. 13-methyl-3-oxo-tetra-decanoyl-ACP:NADP+ oxidoreductase (rxn05401_c0), EC 1.1.1.0
   NADPH + H+ + 13-methyl-3-oxo-tetra-decanoyl-ACP <=> NADP + 13-methyl-3-hydroxy-tetra-decanoyl-ACP  (cytosol)
   Genes: MMOL_RS00270 and MMOL_RS05585 and MMOL_RS05795 and MMOL_RS00050

95. 13-methyl-3-hydroxy-tetra-decanoyl-ACP hydro-lyase (rxn05402_c0), EC 4.2.1.0
   13-methyl-3-hydroxy-tetra-decanoyl-ACP => H2O + 13-methyl-trans-tetra-dec-2-enoyl-ACP  (cytosol)

96. 13-methyl-trans-tetra-dec-2-enoyl-ACP:NAD+ oxidoreductase (A-specific) (rxn05443_c0), EC 1.3.1.0
   NADH + H+ + 13-methyl-trans-tetra-dec-2-enoyl-ACP => NAD + 13-methyl-tetra-decanoyl-ACP  (cytosol)
   Genes: MMOL_RS06655

97. 13-methyl-tetra-decanoyl-ACP:malonyl-[acyl-carrier-protein] C-acyltransferase (decarboxylating) (rxn05404_c0), EC 2.3.1.0
   Malonyl-acyl-carrierprotein- + 13-methyl-tetra-decanoyl-ACP => CO2 + ACP + 15-methyl-3-oxo-hexa-decanoyl-ACP  (cytosol)
   Genes: MMOL_RS05805 and MMOL_RS05785